One subsystem of Lactobacillus ultunensis DSM 16047 (Tjmoutinho/Lactobacillus), a genome-scale metabolic model of Lactobacillus ultunensis DSM 16047: 8 reactions and 5 genes.
The model file names no subsystems; reactions are grouped by the subsystem or pathway that their identifiers have in BiGG, VMH, KEGG or MetaCyc, so a group may be only a fragment of its pathway.

reaction | equation | compartment | EC | gene rule | PMID
5,10-methylenetetrahydrofolate:NADP+ oxidoreductase | NADP + 5-10-Methylenetetrahydrofolate <-> NADPH + 5-10-Methenyltetrahydrofolate | cytosol | 1.5.1.5 | 525365_._8_._peg_._533 and 525365_._8_._peg_._533 | -
5,10-Methenyltetrahydrofolate 5-hydrolase(decyclizing) | H2O + 5-10-Methenyltetrahydrofolate <-> H+ + 10-Formyltetrahydrofolate | cytosol | 3.5.4.9 | 525365_._8_._peg_._1489 or (525365_._8_._peg_._533 and 525365_._8_._peg_._533) | -
Formate:tetrahydrofolate ligase (ADP-forming) | ATP + Formate + Tetrahydrofolate <-> ADP + Phosphate + 10-Formyltetrahydrofolate | cytosol | 6.3.4.3 | 525365_._8_._peg_._1489 | -
5-Formyltetrahydrofolate:L-glutamate N-formiminotransferase | L-Glutamate + 5-Formyltetrahydrofolate <-> H+ + Tetrahydrofolate + N-Formyl-L-glutamate | cytosol | 2.1.2.5 | 525365_._8_._peg_._522 | -
5,6,7,8-Tetrahydrofolate:NADP+ oxidoreductase | NADP + Tetrahydrofolate <-> NADPH + H+ + Dihydrofolate | cytosol | 1.5.1.3 | 525365_._8_._peg_._663 | -
Dihydrofolate:NADP+ oxidoreductase | NADP + Dihydrofolate <-> NADPH + H+ + Folate | cytosol | 1.5.1.3 | 525365_._8_._peg_._663 | -
5-Formyltetrahydrofolate cyclo-ligase (ADP-forming) | ATP + 5-Formyltetrahydrofolate -> ADP + Phosphate + 5-10-Methenyltetrahydrofolate | cytosol | 6.3.3.2 | 525365_._8_._peg_._67 | -
5-methyltetrahydrofolate:NADP+ oxidoreductase | NADPH + H+ + 5-10-Methylenetetrahydrofolate -> NADP + 5-Methyltetrahydrofolate | cytosol | 1.5.1.20 | - | -

Subsystem: One carbon pool by folate